Transport, periplasmatic in Escherichia coli 5 0959 (part 6 of 6)
Subsystem of AGORA2 Escherichia coli 5 0959, a genome-scale metabolic model of Escherichia coli 5 0959, version 2.01. It holds 1161 reactions.

- proton [periplasm] + SCH 488128 [periplasm] => proton [cytosol] + SCH 488128 [cytosol]. Glucuronate transport in via proton symport SCH 488128, periplasmatic, no gene assigned.
- SCH 57871 Glucuronide [extracellular space] <=> SCH 57871 Glucuronide [periplasm]. SCH 57871 Glucuronide diffusion extracellular to periplasm, no gene assigned.
- proton [periplasm] + SCH 57871 Glucuronide [periplasm] => proton [cytosol] + SCH 57871 Glucuronide [cytosol]. Glucuronate transport in via proton symport SCH 57871 Glucuronide, periplasmatic, no gene assigned.
- SCH 57871 [cytosol] => SCH 57871 [periplasm]. beta-glucuronidase reaction product export SCH 57871, periplasmatic, no gene assigned.
- SCH 57871 [extracellular space] <=> SCH 57871 [periplasm]. SCH 57871 diffusion extracellular to periplasm, no gene assigned.
- selenite [extracellular space] <=> selenite [periplasm]. selenite diffusion extracellular to periplasm, no gene assigned.
- selenate [extracellular space] <=> selenate [periplasm]. selenate diffusion extracellular to periplasm, no gene assigned.
- D-serine [extracellular space] <=> D-serine [periplasm]. D-serine diffusion extracellular to periplasm, no gene assigned.
- proton [periplasm] + D-serine [periplasm] <=> proton [cytosol] + D-serine [cytosol]. d_Serine transport via proton symport, periplasmatic, no gene assigned.
- L-serine [extracellular space] <=> L-serine [periplasm]. L-serine diffusion extracellular to periplasm, no gene assigned.
- proton [periplasm] + L-serine [periplasm] => proton [cytosol] + L-serine [cytosol]. Major Facilitator (Mfs) Tcdb:2.A.18.8.1, periplasmatic, no gene assigned.
- L-serine [periplasm] <=> L-serine [cytosol]. Major Facilitator (Mfs) Tcdb:2.A.1.44.1, periplasmatic, no gene assigned.
- Nw 1689 Acyl Glucuronide [extracellular space] <=> Nw 1689 Acyl Glucuronide [periplasm]. Nw 1689 Acyl Glucuronide diffusion extracellular to periplasm, no gene assigned.
- proton [periplasm] + Nw 1689 Acyl Glucuronide [periplasm] => proton [cytosol] + Nw 1689 Acyl Glucuronide [cytosol]. Glucuronate transport in via proton symport Nw 1689 Acyl Glucuronide, periplasmatic, no gene assigned.
- Nw 1689 (N-Dealkylated Safinamide) [cytosol] => Nw 1689 (N-Dealkylated Safinamide) [periplasm]. beta-glucuronidase reaction product export Nw 1689 (N-Dealkylated Safinamide), periplasmatic, no gene assigned.
- Nw 1689 (N-Dealkylated Safinamide) [extracellular space] <=> Nw 1689 (N-Dealkylated Safinamide) [periplasm]. Nw 1689 (N-Dealkylated Safinamide) diffusion extracellular to periplasm, no gene assigned.
- Sulfathiazole Glucuronide [extracellular space] <=> Sulfathiazole Glucuronide [periplasm]. Sulfathiazole Glucuronide diffusion extracellular to periplasm, no gene assigned.
- proton [periplasm] + Sulfathiazole Glucuronide [periplasm] => proton [cytosol] + Sulfathiazole Glucuronide [cytosol]. Glucuronate transport in via proton symport Sulfathiazole Glucuronide, periplasmatic, no gene assigned.
- Sulfathiazole [cytosol] => Sulfathiazole [periplasm]. beta-glucuronidase reaction product export Sulfathiazole, periplasmatic, no gene assigned.
- Sulfathiazole [extracellular space] <=> Sulfathiazole [periplasm]. Sulfathiazole diffusion extracellular to periplasm, no gene assigned.
- Siroheme [extracellular space] <=> Siroheme [periplasm]. Siroheme diffusion extracellular to periplasm, no gene assigned.
- ATP [cytosol] + Water [cytosol] + Siroheme [periplasm] => ADP [cytosol] + proton [cytosol] + hydrogenphosphate [cytosol] + Siroheme [cytosol]. Siroheme transport via ABC system, periplasmatic, no gene assigned.
- simvastatin-acyl-glucuronide [extracellular space] <=> simvastatin-acyl-glucuronide [periplasm]. simvastatin-acyl-glucuronide diffusion extracellular to periplasm, no gene assigned.
- proton [periplasm] + simvastatin-acyl-glucuronide [periplasm] => proton [cytosol] + simvastatin-acyl-glucuronide [cytosol]. Glucuronate transport in via proton symport simvastatin-acyl-glucuronide, periplasmatic, no gene assigned.
- 2-Sulfamoylacetylphenol Glucuronide [extracellular space] <=> 2-Sulfamoylacetylphenol Glucuronide [periplasm]. 2-Sulfamoylacetylphenol Glucuronide diffusion extracellular to periplasm, no gene assigned.
- proton [periplasm] + 2-Sulfamoylacetylphenol Glucuronide [periplasm] => proton [cytosol] + 2-Sulfamoylacetylphenol Glucuronide [cytosol]. Glucuronate transport in via proton symport 2-Sulfamoylacetylphenol Glucuronide, periplasmatic, no gene assigned.
- 2-Sulfamoylacetylphenol [cytosol] => 2-Sulfamoylacetylphenol [periplasm]. beta-glucuronidase reaction product export 2-Sulfamoylacetylphenol, periplasmatic, no gene assigned.
- 2-Sulfamoylacetylphenol [extracellular space] <=> 2-Sulfamoylacetylphenol [periplasm]. 2-Sulfamoylacetylphenol diffusion extracellular to periplasm, no gene assigned.
- simvastatin dihydroxy acid form [cytosol] => simvastatin dihydroxy acid form [periplasm]. beta-glucuronidase reaction product export simvastatin dihydroxy acid form, periplasmatic, no gene assigned.
- simvastatin dihydroxy acid form [extracellular space] <=> simvastatin dihydroxy acid form [periplasm]. simvastatin dihydroxy acid form diffusion extracellular to periplasm, no gene assigned.
- SN38 glucuronide [extracellular space] <=> SN38 glucuronide [periplasm]. SN38 glucuronide diffusion extracellular to periplasm, no gene assigned.
- proton [periplasm] + SN38 glucuronide [periplasm] => proton [cytosol] + SN38 glucuronide [cytosol]. Glucuronate transport in via proton symport SN38 glucuronide, periplasmatic, no gene assigned.
- SN-38 [cytosol] => SN-38 [periplasm]. beta-glucuronidase reaction product export SN-38 (active metabolite of irinotecan), periplasmatic, no gene assigned.
- SN-38 [extracellular space] <=> SN-38 [periplasm]. SN-38 diffusion extracellular to periplasm, no gene assigned.
- sulfate [extracellular space] <=> sulfate [periplasm]. sulfate diffusion extracellular to periplasm, no gene assigned.
- proton [periplasm] + sulfate [periplasm] <=> proton [cytosol] + sulfate [cytosol]. sulfate transport in via proton symport, periplasmatic, no gene assigned.
- ATP [cytosol] + Water [cytosol] + sulfate [periplasm] => ADP [cytosol] + proton [cytosol] + hydrogenphosphate [cytosol] + sulfate [cytosol]. sulfate transport via ABC system, periplasmatic (EC 3.6.3.25), no gene assigned.
- Spermidine [extracellular space] <=> Spermidine [periplasm]. Spermidine diffusion extracellular to periplasm, no gene assigned.
- ATP [cytosol] + Water [cytosol] + Spermidine [periplasm] => ADP [cytosol] + proton [cytosol] + hydrogenphosphate [cytosol] + Spermidine [cytosol]. spermidine transport via ABC system, periplasmatic (EC 3.6.3.31), no gene assigned.
- Sulfinpyrazone Glucuronide [extracellular space] <=> Sulfinpyrazone Glucuronide [periplasm]. Sulfinpyrazone Glucuronide diffusion extracellular to periplasm, no gene assigned.
- proton [periplasm] + Sulfinpyrazone Glucuronide [periplasm] => proton [cytosol] + Sulfinpyrazone Glucuronide [cytosol]. Glucuronate transport in via proton symport Sulfinpyrazone Glucuronide, periplasmatic, no gene assigned.
- Sulfinpyrazone Sulfone Glucuronide [extracellular space] <=> Sulfinpyrazone Sulfone Glucuronide [periplasm]. Sulfinpyrazone Sulfone Glucuronide diffusion extracellular to periplasm, no gene assigned.
- proton [periplasm] + Sulfinpyrazone Sulfone Glucuronide [periplasm] => proton [cytosol] + Sulfinpyrazone Sulfone Glucuronide [cytosol]. Glucuronate transport in via proton symport Sulfinpyrazone Sulfone Glucuronide, periplasmatic, no gene assigned.
- Sulfinpyrazone Sulfone [cytosol] => Sulfinpyrazone Sulfone [periplasm]. beta-glucuronidase reaction product export Sulfinpyrazone Sulfone, periplasmatic, no gene assigned.
- Sulfinpyrazone Sulfone [extracellular space] <=> Sulfinpyrazone Sulfone [periplasm]. Sulfinpyrazone Sulfone diffusion extracellular to periplasm, no gene assigned.
- Sulfinpyrazone [cytosol] => Sulfinpyrazone [periplasm]. beta-glucuronidase reaction product export Sulfinpyrazone, periplasmatic, no gene assigned.
- Sulfinpyrazone [extracellular space] <=> Sulfinpyrazone [periplasm]. Sulfinpyrazone diffusion extracellular to periplasm, no gene assigned.
- Sitagliptin M3 (Ether Glucuronide Conjugate Of A Hydroxylated Derivative) [extracellular space] <=> Sitagliptin M3 (Ether Glucuronide Conjugate Of A Hydroxylated Derivative) [periplasm]. Sitagliptin M3 (Ether Glucuronide Conjugate Of A Hydroxylated Derivative) diffusion extracellular to periplasm, no gene assigned.
- proton [periplasm] + Sitagliptin M3 (Ether Glucuronide Conjugate Of A Hydroxylated Derivative) [periplasm] => proton [cytosol] + Sitagliptin M3 (Ether Glucuronide Conjugate Of A Hydroxylated Derivative) [cytosol]. Glucuronate transport in via proton symport Sitagliptin M3 (Ether Glucuronide Conjugate Of A Hydroxylated Derivative), periplasm... <Preview truncated at 128 characters>, no gene assigned.
- Sitagliptin M4 (N-Carbomyl Glucuronide Conjugate) [extracellular space] <=> Sitagliptin M4 (N-Carbomyl Glucuronide Conjugate) [periplasm]. Sitagliptin M4 (N-Carbomyl Glucuronide Conjugate) diffusion extracellular to periplasm, no gene assigned.
- proton [periplasm] + Sitagliptin M4 (N-Carbomyl Glucuronide Conjugate) [periplasm] => proton [cytosol] + Sitagliptin M4 (N-Carbomyl Glucuronide Conjugate) [cytosol]. Glucuronate transport in via proton symport Sitagliptin M4 (N-Carbomyl Glucuronide Conjugate), periplasmatic, no gene assigned.
- Sitagliptin [cytosol] => Sitagliptin [periplasm]. beta-glucuronidase reaction product export Sitagliptin, periplasmatic, no gene assigned.
- Sitagliptin [extracellular space] <=> Sitagliptin [periplasm]. Sitagliptin diffusion extracellular to periplasm, no gene assigned.
- Stachyose [extracellular space] <=> Stachyose [periplasm]. Stachyose diffusion extracellular to periplasm, no gene assigned.
- ATP [cytosol] + Water [cytosol] + Stachyose [periplasm] => ADP [cytosol] + proton [cytosol] + hydrogenphosphate [cytosol] + Stachyose [cytosol]. stachyose transport via ABC system (import), periplasmatic, no gene assigned.
- Sucrose [extracellular space] <=> Sucrose [periplasm]. Sucrose diffusion extracellular to periplasm, no gene assigned.
- Phosphoenolpyruvate [cytosol] + Sucrose [periplasm] => Pyruvate [cytosol] + Sucrose 6-phosphate [cytosol]. sucrose transport via PEP:Pyr PTS, periplasmatic, no gene assigned.
- sulfoacetate [extracellular space] <=> sulfoacetate [periplasm]. sulfoacetate diffusion extracellular to periplasm, no gene assigned.
- ATP [cytosol] + Water [cytosol] + sulfoacetate [periplasm] => ADP [cytosol] + proton [cytosol] + hydrogenphosphate [cytosol] + sulfoacetate [cytosol]. sulfoacetate transport via ABC system, periplasmatic, no gene assigned.
- S-4-Hydroxywarfarin Glucuronate [extracellular space] <=> S-4-Hydroxywarfarin Glucuronate [periplasm]. S-4-Hydroxywarfarin Glucuronate diffusion extracellular to periplasm, no gene assigned.
- S-4-Hydroxywarfarin Glucuronate [periplasm] + proton [periplasm] => S-4-Hydroxywarfarin Glucuronate [cytosol] + proton [cytosol]. Glucuronate transport in via proton symport S-4-Hydroxywarfarin Glucuronate, periplasmatic, no gene assigned.
- S-4-Hydroxywarfarin [cytosol] => S-4-Hydroxywarfarin [periplasm]. beta-glucuronidase reaction product export S-4-Hydroxywarfarin, periplasmatic, no gene assigned.
- S-4-Hydroxywarfarin [extracellular space] <=> S-4-Hydroxywarfarin [periplasm]. S-4-Hydroxywarfarin diffusion extracellular to periplasm, no gene assigned.
- S-6-Hydroxywarfarin Glucuronate [extracellular space] <=> S-6-Hydroxywarfarin Glucuronate [periplasm]. S-6-Hydroxywarfarin Glucuronate diffusion extracellular to periplasm, no gene assigned.
- S-6-Hydroxywarfarin Glucuronate [periplasm] + proton [periplasm] => S-6-Hydroxywarfarin Glucuronate [cytosol] + proton [cytosol]. Glucuronate transport in via proton symport S-6-Hydroxywarfarin Glucuronate, periplasmatic, no gene assigned.
- S-6-Hydroxywarfarin [cytosol] => S-6-Hydroxywarfarin [periplasm]. beta-glucuronidase reaction product export S-6-Hydroxywarfarin, periplasmatic, no gene assigned.
- S-6-Hydroxywarfarin [extracellular space] <=> S-6-Hydroxywarfarin [periplasm]. S-6-Hydroxywarfarin diffusion extracellular to periplasm, no gene assigned.
- D-Tagaturonate [extracellular space] <=> D-Tagaturonate [periplasm]. D-Tagaturonate diffusion extracellular to periplasm, no gene assigned.
- ATP [cytosol] + Water [cytosol] + D-Tagaturonate [periplasm] => ADP [cytosol] + proton [cytosol] + hydrogenphosphate [cytosol] + D-Tagaturonate [cytosol]. D-Tagaturonate transport via ABC system, periplasmatic, no gene assigned.
- N-(2-Methyl-3-Chlorophenyl)-Anthranilic Acid [extracellular space] <=> N-(2-Methyl-3-Chlorophenyl)-Anthranilic Acid [periplasm]. N-(2-Methyl-3-Chlorophenyl)-Anthranilic Acid diffusion extracellular to periplasm, no gene assigned.
- proton [periplasm] + N-(2-Methyl-3-Chlorophenyl)-Anthranilic Acid [periplasm] => proton [cytosol] + N-(2-Methyl-3-Chlorophenyl)-Anthranilic Acid [cytosol]. Glucuronate transport in via proton symport N-(2-Methyl-3-Chlorophenyl)-Anthranilic Acid, periplasmatic, no gene assigned.
- Taurine [extracellular space] <=> Taurine [periplasm]. Taurine diffusion extracellular to periplasm, no gene assigned.
- ATP [cytosol] + Water [cytosol] + Taurine [periplasm] => ADP [cytosol] + proton [cytosol] + hydrogenphosphate [cytosol] + Taurine [cytosol]. taurine transport via ABC system, periplasmatic (EC 3.6.3.36), no gene assigned.
- taurocholate [extracellular space] <=> taurocholate [periplasm]. Taurocholate diffusion extracellular to periplasm, no gene assigned.
- taurochenodeoxycholate [extracellular space] <=> taurochenodeoxycholate [periplasm]. taurochenodeoxycholate diffusion extracellular to periplasm, no gene assigned.
- Taurodeoxycholic acid [extracellular space] <=> Taurodeoxycholic acid [periplasm]. Taurodeoxycholic acid diffusion extracellular to periplasm, no gene assigned.
- Troglitazone Glucuronide [extracellular space] <=> Troglitazone Glucuronide [periplasm]. Troglitazone Glucuronide diffusion extracellular to periplasm, no gene assigned.
- proton [periplasm] + Troglitazone Glucuronide [periplasm] => proton [cytosol] + Troglitazone Glucuronide [cytosol]. Glucuronate transport in via proton symport Troglitazone Glucuronide, periplasmatic, no gene assigned.
- Troglitazone [cytosol] => Troglitazone [periplasm]. beta-glucuronidase reaction product export Troglitazone, periplasmatic, no gene assigned.
- Troglitazone [extracellular space] <=> Troglitazone [periplasm]. Troglitazone diffusion extracellular to periplasm, no gene assigned.
- 5,6,7,8-Tetrahydrofolate [cytosol] => 5,6,7,8-Tetrahydrofolate [periplasm]. Tetrahydrofolate secretion, periplasmatic, no gene assigned.
- 5,6,7,8-Tetrahydrofolate [extracellular space] <=> 5,6,7,8-Tetrahydrofolate [periplasm]. 5,6,7,8-Tetrahydrofolate diffusion extracellular to periplasm, no gene assigned.
- Thiamin [extracellular space] <=> Thiamin [periplasm]. Thiamin diffusion extracellular to periplasm, no gene assigned.
- ATP [cytosol] + Water [cytosol] + Thiamin [periplasm] => ADP [cytosol] + proton [cytosol] + hydrogenphosphate [cytosol] + Thiamin [cytosol]. thiamine transport via ABC system, periplasmatic, no gene assigned.
- Thiamin [cytosol] => Thiamin [periplasm]. Thiamine export via diffusion, periplasmatic, no gene assigned.
- L-threonine [extracellular space] <=> L-threonine [periplasm]. L-threonine diffusion extracellular to periplasm, no gene assigned.
- proton [periplasm] + L-threonine [periplasm] <=> proton [cytosol] + L-threonine [cytosol]. L-threonine reversible transport via proton symport, periplasmatic, no gene assigned.
- thiomethyl-sulphoxide-conjugate-acetaminophen [cytosol] => thiomethyl-sulphoxide-conjugate-acetaminophen [periplasm]. beta-glucuronidase reaction product export thiomethyl-sulphoxide-conjugate-acetaminophen, periplasmatic, no gene assigned.
- thiomethyl-sulphoxide-conjugate-acetaminophen [extracellular space] <=> thiomethyl-sulphoxide-conjugate-acetaminophen [periplasm]. thiomethyl-sulphoxide-conjugate-acetaminophen diffusion extracellular to periplasm, no gene assigned.
- Thymidine [extracellular space] <=> Thymidine [periplasm]. Thymidine diffusion extracellular to periplasm, no gene assigned.
- proton [periplasm] + Thymidine [periplasm] <=> proton [cytosol] + Thymidine [cytosol]. Thymidine Transport in via Proton Symport Reversible, periplasmatic, no gene assigned.
- Sodium [periplasm] + Thymidine [periplasm] => Sodium [cytosol] + Thymidine [cytosol]. Thymidine Transport in via Sodium Symport, periplasmatic, no gene assigned.
- Tolfenamic Acid 1A [cytosol] => Tolfenamic Acid 1A [periplasm]. beta-glucuronidase reaction product export Tolfenamic Acid 1A, periplasmatic, no gene assigned.
- Tolfenamic Acid 1A [extracellular space] <=> Tolfenamic Acid 1A [periplasm]. Tolfenamic Acid 1A diffusion extracellular to periplasm, no gene assigned.
- Tolfenamic Acid 1B [cytosol] => Tolfenamic Acid 1B [periplasm]. beta-glucuronidase reaction product export Tolfenamic Acid 1B, periplasmatic, no gene assigned.
- Tolfenamic Acid 1B [extracellular space] <=> Tolfenamic Acid 1B [periplasm]. Tolfenamic Acid 1B diffusion extracellular to periplasm, no gene assigned.
- Tolfenamic Acid 1X [cytosol] => Tolfenamic Acid 1X [periplasm]. beta-glucuronidase reaction product export Tolfenamic Acid 1X, periplasmatic, no gene assigned.
- Tolfenamic Acid 1X [extracellular space] <=> Tolfenamic Acid 1X [periplasm]. Tolfenamic Acid 1X diffusion extracellular to periplasm, no gene assigned.
- Tolfenamic Acid 2A [cytosol] => Tolfenamic Acid 2A [periplasm]. beta-glucuronidase reaction product export Tolfenamic Acid 2A, periplasmatic, no gene assigned.
- Tolfenamic Acid 2A [extracellular space] <=> Tolfenamic Acid 2A [periplasm]. Tolfenamic Acid 2A diffusion extracellular to periplasm, no gene assigned.
- Tolfenamic Acid 2 [cytosol] => Tolfenamic Acid 2 [periplasm]. beta-glucuronidase reaction product export Tolfenamic Acid 2, periplasmatic, no gene assigned.
- Tolfenamic Acid 2 [extracellular space] <=> Tolfenamic Acid 2 [periplasm]. Tolfenamic Acid 2 diffusion extracellular to periplasm, no gene assigned.
- Tolfenamic Acid 3 [cytosol] => Tolfenamic Acid 3 [periplasm]. beta-glucuronidase reaction product export Tolfenamic Acid 3, periplasmatic, no gene assigned.
- Tolfenamic Acid 3 [extracellular space] <=> Tolfenamic Acid 3 [periplasm]. Tolfenamic Acid 3 diffusion extracellular to periplasm, no gene assigned.
- Tolfenamic Acid 4 [cytosol] => Tolfenamic Acid 4 [periplasm]. beta-glucuronidase reaction product export Tolfenamic Acid 4, periplasmatic, no gene assigned.
- Tolfenamic Acid 4 [extracellular space] <=> Tolfenamic Acid 4 [periplasm]. Tolfenamic Acid 4 diffusion extracellular to periplasm, no gene assigned.
- N-(2-Hydroxymethyl-3-Chlorophenyl)-Anthranilic Acid [extracellular space] <=> N-(2-Hydroxymethyl-3-Chlorophenyl)-Anthranilic Acid [periplasm]. N-(2-Hydroxymethyl-3-Chlorophenyl)-Anthranilic Acid  diffusion extracellular to periplasm, no gene assigned.
- proton [periplasm] + N-(2-Hydroxymethyl-3-Chlorophenyl)-Anthranilic Acid [periplasm] => proton [cytosol] + N-(2-Hydroxymethyl-3-Chlorophenyl)-Anthranilic Acid [cytosol]. Glucuronate transport in via proton symport N-(2-Hydroxymethyl-3-Chlorophenyl)-Anthranilic Acid, periplasmatic, no gene assigned.
- N-(2-Hydroxymethyl-3-Chloro-4-Hydroxyphenyl)-Anthranilic Acid [extracellular space] <=> N-(2-Hydroxymethyl-3-Chloro-4-Hydroxyphenyl)-Anthranilic Acid [periplasm]. N-(2-Hydroxymethyl-3-Chloro-4-Hydroxyphenyl)-Anthranilic Acid  diffusion extracellular to periplasm, no gene assigned.
- proton [periplasm] + N-(2-Hydroxymethyl-3-Chloro-4-Hydroxyphenyl)-Anthranilic Acid [periplasm] => proton [cytosol] + N-(2-Hydroxymethyl-3-Chloro-4-Hydroxyphenyl)-Anthranilic Acid [cytosol]. Glucuronate transport in via proton symport N-(2-Hydroxymethyl-3-Chloro-4-Hydroxyphenyl)-Anthranilic Acid, periplasmatic, no gene assigned.
- N-(2-Formyl-3-Chlorophenyl) Anthranilic Acid [extracellular space] <=> N-(2-Formyl-3-Chlorophenyl) Anthranilic Acid [periplasm]. N-(2-Formyl-3-Chlorophenyl) Anthranilic Acid  diffusion extracellular to periplasm, no gene assigned.
- proton [periplasm] + N-(2-Formyl-3-Chlorophenyl) Anthranilic Acid [periplasm] => proton [cytosol] + N-(2-Formyl-3-Chlorophenyl) Anthranilic Acid [cytosol]. Glucuronate transport in via proton symport N-(2-Formyl-3-Chlorophenyl) Anthranilic Acid, periplasmatic, no gene assigned.
- Tolfenamic Acid M4A [extracellular space] <=> Tolfenamic Acid M4A [periplasm]. Tolfenamic Acid M4A diffusion extracellular to periplasm, no gene assigned.
- proton [periplasm] + Tolfenamic Acid M4A [periplasm] => proton [cytosol] + Tolfenamic Acid M4A [cytosol]. Glucuronate transport in via proton symport Tolfenamic Acid M4A, periplasmatic, no gene assigned.
- N-(2-Methyl-3- Chloro-4-Hydroxyphenyl)-Anthranilic Acid [extracellular space] <=> N-(2-Methyl-3- Chloro-4-Hydroxyphenyl)-Anthranilic Acid [periplasm]. N-(2-Methyl-3- Chloro-4-Hydroxyphenyl)-Anthranilic Acid  diffusion extracellular to periplasm, no gene assigned.
- proton [periplasm] + N-(2-Methyl-3- Chloro-4-Hydroxyphenyl)-Anthranilic Acid [periplasm] => proton [cytosol] + N-(2-Methyl-3- Chloro-4-Hydroxyphenyl)-Anthranilic Acid [cytosol]. Glucuronate transport in via proton symport N-(2-Methyl-3- Chloro-4-Hydroxyphenyl)-Anthranilic Acid, periplasmatic, no gene assigned.
- Tolfenamic Acid M5A [extracellular space] <=> Tolfenamic Acid M5A [periplasm]. Tolfenamic Acid M5A diffusion extracellular to periplasm, no gene assigned.
- proton [periplasm] + Tolfenamic Acid M5A [periplasm] => proton [cytosol] + Tolfenamic Acid M5A [cytosol]. Glucuronate transport in via proton symport Tolfenamic Acid M5A, periplasmatic, no gene assigned.
- Tolfenamic Acid M5B [extracellular space] <=> Tolfenamic Acid M5B [periplasm]. Tolfenamic Acid M5B diffusion extracellular to periplasm, no gene assigned.
- proton [periplasm] + Tolfenamic Acid M5B [periplasm] => proton [cytosol] + Tolfenamic Acid M5B [cytosol]. Glucuronate transport in via proton symport Tolfenamic Acid M5B, periplasmatic, no gene assigned.
- N-(2-Methyl-3-Chloro-5-Hydroxyphenyl)-Anthranilic Acid [extracellular space] <=> N-(2-Methyl-3-Chloro-5-Hydroxyphenyl)-Anthranilic Acid [periplasm]. N-(2-Methyl-3-Chloro-5-Hydroxyphenyl)-Anthranilic Acid  diffusion extracellular to periplasm, no gene assigned.
- proton [periplasm] + N-(2-Methyl-3-Chloro-5-Hydroxyphenyl)-Anthranilic Acid [periplasm] => proton [cytosol] + N-(2-Methyl-3-Chloro-5-Hydroxyphenyl)-Anthranilic Acid [cytosol]. Glucuronate transport in via proton symport N-(2-Methyl-3-Chloro-5-Hydroxyphenyl)-Anthranilic Acid, periplasmatic, no gene assigned.
- N-(2-Methyl-3-Chloro-5-Hydroxyphenyl)-Anthranilic Acid [cytosol] => N-(2-Methyl-3-Chloro-5-Hydroxyphenyl)-Anthranilic Acid [periplasm]. beta-glucuronidase reaction product export N-(2-Methyl-3-Chloro-5-Hydroxyphenyl)-Anthranilic Acid, periplasmatic, no gene assigned.
- N-(2-Carboxy-3-Chlorophenyl)-Anthranilic Acid [extracellular space] <=> N-(2-Carboxy-3-Chlorophenyl)-Anthranilic Acid [periplasm]. N-(2-Carboxy-3-Chlorophenyl)-Anthranilic Acid  diffusion extracellular to periplasm, no gene assigned.
- proton [periplasm] + N-(2-Carboxy-3-Chlorophenyl)-Anthranilic Acid [periplasm] => proton [cytosol] + N-(2-Carboxy-3-Chlorophenyl)-Anthranilic Acid [cytosol]. Glucuronate transport in via proton symport N-(2-Carboxy-3-Chlorophenyl)-Anthranilic Acid, periplasmatic, no gene assigned.
- N-(2-Methyl-3-Chloro-4-Metoxyphenyl)-Anthranilic Acid [extracellular space] <=> N-(2-Methyl-3-Chloro-4-Metoxyphenyl)-Anthranilic Acid [periplasm]. N-(2-Methyl-3-Chloro-4-Metoxyphenyl)-Anthranilic Acid  diffusion extracellular to periplasm, no gene assigned.
- proton [periplasm] + N-(2-Methyl-3-Chloro-4-Metoxyphenyl)-Anthranilic Acid [periplasm] => proton [cytosol] + N-(2-Methyl-3-Chloro-4-Metoxyphenyl)-Anthranilic Acid [cytosol]. Glucuronate transport in via proton symport N-(2-Methyl-3-Chloro-4-Metoxyphenyl)-Anthranilic Acid, periplasmatic, no gene assigned.
- Tolfenamic Acid [cytosol] => Tolfenamic Acid [periplasm]. beta-glucuronidase reaction product export Tolfenamic Acid, periplasmatic, no gene assigned.
- Tolfenamic Acid [extracellular space] <=> Tolfenamic Acid [periplasm]. Tolfenamic Acid diffusion extracellular to periplasm, no gene assigned.
- Telmisartan Glucuronide [extracellular space] <=> Telmisartan Glucuronide [periplasm]. Telmisartan Glucuronide diffusion extracellular to periplasm, no gene assigned.
- proton [periplasm] + Telmisartan Glucuronide [periplasm] => proton [cytosol] + Telmisartan Glucuronide [cytosol]. Glucuronate transport in via proton symport Telmisartan Glucuronide, periplasmatic, no gene assigned.
- Telmisartan [cytosol] => Telmisartan [periplasm]. beta-glucuronidase reaction product export Telmisartan, periplasmatic, no gene assigned.
- Telmisartan [extracellular space] <=> Telmisartan [periplasm]. Telmisartan diffusion extracellular to periplasm, no gene assigned.
- thiomethyl-conjugate-acetaminophen [cytosol] => thiomethyl-conjugate-acetaminophen [periplasm]. beta-glucuronidase reaction product export thiomethyl-conjugate-acetaminophen, periplasmatic, no gene assigned.
- thiomethyl-conjugate-acetaminophen [extracellular space] <=> thiomethyl-conjugate-acetaminophen [periplasm]. thiomethyl-conjugate-acetaminophen diffusion extracellular to periplasm, no gene assigned.
- Trimethylamine N-oxide [extracellular space] <=> Trimethylamine N-oxide [periplasm]. Trimethylamine N-oxide diffusion extracellular to periplasm, no gene assigned.
- trimethylamine [extracellular space] <=> trimethylamine [periplasm]. trimethylamine diffusion extracellular to periplasm, no gene assigned.
- Tolcapone N-Acetyl Amino Glucuronide [extracellular space] <=> Tolcapone N-Acetyl Amino Glucuronide [periplasm]. Tolcapone N-Acetyl Amino Glucuronide diffusion extracellular to periplasm, no gene assigned.
- proton [periplasm] + Tolcapone N-Acetyl Amino Glucuronide [periplasm] => proton [cytosol] + Tolcapone N-Acetyl Amino Glucuronide [cytosol]. Glucuronate transport in via proton symport Tolcapone N-Acetyl Amino Glucuronide, periplasmatic, no gene assigned.
- Tolcapone N-Acetyl Amino Metabolite [cytosol] => Tolcapone N-Acetyl Amino Metabolite [periplasm]. beta-glucuronidase reaction product export Tolcapone N-Acetyl Amino Metabolite, periplasmatic, no gene assigned.
- Tolcapone N-Acetyl Amino Metabolite [extracellular space] <=> Tolcapone N-Acetyl Amino Metabolite [periplasm]. Tolcapone N-Acetyl Amino Metabolite diffusion extracellular to periplasm, no gene assigned.
- Tolcapone Amine Glucuronide [extracellular space] <=> Tolcapone Amine Glucuronide [periplasm]. Tolcapone Amine Glucuronide diffusion extracellular to periplasm, no gene assigned.
- proton [periplasm] + Tolcapone Amine Glucuronide [periplasm] => proton [cytosol] + Tolcapone Amine Glucuronide [cytosol]. Glucuronate transport in via proton symport Tolcapone Amine Glucuronide, periplasmatic, no gene assigned.
- Tolcapone Amine Derivative [cytosol] => Tolcapone Amine Derivative [periplasm]. beta-glucuronidase reaction product export Tolcapone Amine Derivative, periplasmatic, no gene assigned.
- Tolcapone Amine Derivative [extracellular space] <=> Tolcapone Amine Derivative [periplasm]. Tolcapone Amine Derivative diffusion extracellular to periplasm, no gene assigned.
- Tolcapone 3-Beta-D-Glucuronide [extracellular space] <=> Tolcapone 3-Beta-D-Glucuronide [periplasm]. Tolcapone 3-Beta-D-Glucuronide diffusion extracellular to periplasm, no gene assigned.
- proton [periplasm] + Tolcapone 3-Beta-D-Glucuronide [periplasm] => proton [cytosol] + Tolcapone 3-Beta-D-Glucuronide [cytosol]. Glucuronate transport in via proton symport Tolcapone 3-Beta-D-Glucuronide, periplasmatic, no gene assigned.
- Tolcapone [cytosol] => Tolcapone [periplasm]. beta-glucuronidase reaction product export Tolcapone?Ñ?è, periplasmatic, no gene assigned.
- Tolcapone [extracellular space] <=> Tolcapone [periplasm]. Tolcapone?Ñ?è diffusion extracellular to periplasm, no gene assigned.
- Tempol Hydroxylamine [cytosol] => Tempol Hydroxylamine [periplasm]. beta-glucuronidase reaction product export Tempol Hydroxylamine, periplasmatic, no gene assigned.
- Tempol Hydroxylamine [extracellular space] <=> Tempol Hydroxylamine [periplasm]. Tempol Hydroxylamine diffusion extracellular to periplasm, no gene assigned.
- Tempol 1-O-Glucuronide And 4-O-Glucoside [extracellular space] <=> Tempol 1-O-Glucuronide And 4-O-Glucoside [periplasm]. Tempol 1-O-Glucuronide And 4-O-Glucoside diffusion extracellular to periplasm, no gene assigned.
- proton [periplasm] + Tempol 1-O-Glucuronide And 4-O-Glucoside [periplasm] => proton [cytosol] + Tempol 1-O-Glucuronide And 4-O-Glucoside [cytosol]. Glucuronate transport in via proton symport Tempol 1-O-Glucuronide And 4-O-Glucoside, periplasmatic, no gene assigned.
- Tempol 4-O-Glucuronide [extracellular space] <=> Tempol 4-O-Glucuronide [periplasm]. Tempol 4-O-Glucuronide diffusion extracellular to periplasm, no gene assigned.
- proton [periplasm] + Tempol 4-O-Glucuronide [periplasm] => proton [cytosol] + Tempol 4-O-Glucuronide [cytosol]. Glucuronate transport in via proton symport Tempol 4-O-Glucuronide, periplasmatic, no gene assigned.
- Tempol 4-O-Glucoside [cytosol] => Tempol 4-O-Glucoside [periplasm]. beta-glucuronidase reaction product export Tempol 4-O-Glucoside, periplasmatic, no gene assigned.
- Tempol 4-O-Glucoside [extracellular space] <=> Tempol 4-O-Glucoside [periplasm]. Tempol 4-O-Glucoside diffusion extracellular to periplasm, no gene assigned.
- Trehalose [extracellular space] <=> Trehalose [periplasm]. Trehalose diffusion extracellular to periplasm, no gene assigned.
- Phosphoenolpyruvate [cytosol] + Trehalose [periplasm] => Pyruvate [cytosol] + alpha,alpha-Trehalose 6-phosphate [cytosol]. trehalose transport via PEP:Pyr PTS, periplasmatic (EC 2.7.1.69), no gene assigned.
- L-tryptophan [extracellular space] <=> L-tryptophan [periplasm]. L-tryptophan diffusion extracellular to periplasm, no gene assigned.
- proton [periplasm] + L-tryptophan [periplasm] <=> proton [cytosol] + L-tryptophan [cytosol]. L-tryptophan reversible transport via proton symport, periplasmatic, no gene assigned.
- thiomethyl-sulphoxide-acetaminophen-glucuronide [extracellular space] <=> thiomethyl-sulphoxide-acetaminophen-glucuronide [periplasm]. thiomethyl-sulphoxide-acetaminophen-glucuronide diffusion extracellular to periplasm, no gene assigned.
- proton [periplasm] + thiomethyl-sulphoxide-acetaminophen-glucuronide [periplasm] => proton [cytosol] + thiomethyl-sulphoxide-acetaminophen-glucuronide [cytosol]. Glucuronate transport in via proton symport thiomethyl-sulphoxide-acetaminophen-glucuronide, periplasmatic, no gene assigned.
- thiosulfate(2-) [extracellular space] <=> thiosulfate(2-) [periplasm]. thiosulfate(2-) diffusion extracellular to periplasm, no gene assigned.
- ATP [cytosol] + Water [cytosol] + thiosulfate(2-) [periplasm] => ADP [cytosol] + proton [cytosol] + hydrogenphosphate [cytosol] + thiosulfate(2-) [cytosol]. thiosulfate transport via ABC system, periplasmatic (EC 3.6.3.25), no gene assigned.
- tetradecanoate (n-C14:0) [extracellular space] <=> tetradecanoate (n-C14:0) [periplasm]. tetradecanoate (n-C14:0) diffusion extracellular to periplasm, no gene assigned.
- proton [periplasm] + tetradecanoate (n-C14:0) [periplasm] => proton [cytosol] + tetradecanoate (n-C14:0) [cytosol]. Tetradecanoate transport via proton symport, periplasmatic, no gene assigned.
- L-tyrosine [extracellular space] <=> L-tyrosine [periplasm]. L-tyrosine diffusion extracellular to periplasm, no gene assigned.
- proton [periplasm] + L-tyrosine [periplasm] <=> proton [cytosol] + L-tyrosine [cytosol]. L-tyrosine reversible transport via proton symport, periplasmatic, no gene assigned.
- uracil [extracellular space] <=> uracil [periplasm]. uracil diffusion extracellular to periplasm, no gene assigned.
- proton [periplasm] + uracil [periplasm] => proton [cytosol] + uracil [cytosol]. uracil transport in via proton symport, periplasmatic, no gene assigned.
- Uridine [extracellular space] <=> Uridine [periplasm]. Uridine diffusion extracellular to periplasm, no gene assigned.
- proton [periplasm] + Uridine [periplasm] <=> proton [cytosol] + Uridine [cytosol]. Uridine Transport in via Proton Symport Reversible, periplasmatic, no gene assigned.
- Sodium [periplasm] + Uridine [periplasm] => Sodium [cytosol] + Uridine [cytosol]. Uridine Transport in via Sodium Symport, periplasmatic, no gene assigned.
- L-valine [extracellular space] <=> L-valine [periplasm]. L-valine diffusion extracellular to periplasm, no gene assigned.
- ATP [cytosol] + Water [cytosol] + L-valine [periplasm] => ADP [cytosol] + proton [cytosol] + hydrogenphosphate [cytosol] + L-valine [cytosol]. L-valine transport via ABC system, periplasmatic, no gene assigned.
- proton [periplasm] + L-valine [periplasm] <=> proton [cytosol] + L-valine [cytosol]. L-valine reversible transport via proton symport, periplasmatic, no gene assigned.
- Xanthine [extracellular space] <=> Xanthine [periplasm]. Xanthine diffusion extracellular to periplasm, no gene assigned.
- proton [periplasm] + Xanthine [periplasm] => proton [cytosol] + Xanthine [cytosol]. xanthine transport in via proton symport, periplasmatic, no gene assigned.
- aldehydo-D-xylose [extracellular space] <=> aldehydo-D-xylose [periplasm]. aldehydo-D-xylose diffusion extracellular to periplasm, no gene assigned.
- ATP [cytosol] + Water [cytosol] + aldehydo-D-xylose [periplasm] => ADP [cytosol] + proton [cytosol] + hydrogenphosphate [cytosol] + aldehydo-D-xylose [cytosol]. D-xylose transport via ABC system, periplasmatic, no gene assigned.
- aldehydo-D-xylose [periplasm] <=> aldehydo-D-xylose [cytosol]. D-Xylose Reversible Transport, periplasmatic, no gene assigned.
- Zinc [extracellular space] <=> Zinc [periplasm]. Zinc diffusion extracellular to periplasm, no gene assigned.
- ATP [cytosol] + Water [cytosol] + Zinc [periplasm] => ADP [cytosol] + proton [cytosol] + hydrogenphosphate [cytosol] + Zinc [cytosol]. zinc transport via ABC system, periplasmatic (EC 3.6.3.5), no gene assigned.